Pyrimidine metabolism in Propionibacterium freudenreichii
Subsystem of 1744.0 (lanl/friendlyNets), a genome-scale metabolic model of Propionibacterium freudenreichii. It holds 32 reactions and 19 genes.
The model file names no subsystems; reactions are grouped by the subsystem or pathway that their identifiers have in BiGG, VMH, KEGG or MetaCyc, so a group may be only a fragment of its pathway.

1. ATP:CMP phosphotransferase (rxn00364_c0), EC 2.7.4.14, 2.7.4.25
   ATP + CMP + H+ <=> ADP + CDP  (cytosol)
   Genes: WP_013161023.1

2. ATP:CDP phosphotransferase (rxn00409_c0), EC 2.7.4.6
   ATP + CDP <=> ADP + CTP  (cytosol)
   Genes: WP_036939788.1

3. CTP diphosphohydrolase (diphosphate-forming) (rxn00367_c0), EC 3.6.1.-, 3.6.1.65, 3.6.1.8
   H2O + CTP => PPi + CMP + 2 H+  (cytosol)
   Genes: WP_269889579.1

4. 2'-Deoxycytidine diphosphate:oxidized-thioredoxin 2'-oxidoreductase (rxn06076_c0), EC 1.17.4.1
   CDP + trdrd => H2O + dCDP + trdox  (cytosol)

5. ATP:dCDP phosphotransferase (rxn01673_c0), EC 2.7.4.6
   dCDP + ATP <=> dCTP + ADP  (cytosol)
   Genes: WP_036939788.1

6. ATP:dCMP phosphotransferase (rxn01219_c0), EC 2.7.4.14, 2.7.4.25
   dCMP + ATP + H+ <=> ADP + dCDP  (cytosol)
   Genes: WP_013161023.1

7. NADPH:oxidized-thioredoxin oxidoreductase (rxn05289_c0), EC 1.6.4.5, 1.8.1.9
   NADPH + H+ + trdox <=> NADP + trdrd  (cytosol)
   Genes: WP_013162237.1 or WP_080774433.1

8. 2'-Deoxyuridine 5'-diphosphate:oxidized-thioredoxin 2'-oxidoreductase (rxn06075_c0), EC 1.17.4.1
   UDP + trdrd => H2O + dUDP + trdox  (cytosol)

9. ATP:dUDP phosphotransferase (rxn01678_c0), EC 2.7.4.6
   dUDP + ATP <=> dUTP + ADP  (cytosol)
   Genes: WP_036939788.1

10. ATP:dUMP phosphotransferase (rxn01517_c0), EC 2.7.4.4, 2.7.4.9
   ATP + H+ + dUMP <=> ADP + dUDP  (cytosol)
   Genes: WP_013161890.1

11. ATP:2'-deoxy-5-hydroxymethylcytidine-5'-diphosphate phosphotransferase (rxn00107_c0), EC 2.7.4.6
   2'-Deoxy-5-hydroxymethylcytidine-5'-diphosphate + ATP => 2'-Deoxy-5-hydroxymethylcytidine-5'-triphosphate + ADP  (cytosol)
   Genes: WP_036939788.1

12. 2'-Deoxycytidine 5'-monophosphate phosphohydrolase (rxn01218_c0), EC 3.1.3.-, 3.1.3.5
   H2O + dCMP => Deoxycytidine + Phosphate  (cytosol)
   Genes: WP_036941723.1

13. dCMP aminohydrolase (rxn01217_c0), EC 3.5.4.12
   H2O + H+ + dCMP => dUMP + NH3  (cytosol)
   Genes: WP_036939674.1

14. 2'-Deoxyuridine 5'-monophosphate phosphohydrolase (rxn01521_c0), EC 3.1.3.5
   H2O + dUMP => Deoxyuridine + Phosphate  (cytosol)
   Genes: WP_036941723.1

15. 5,10-Methylenetetrahydrofolate:dUMP C-methyltransferase (rxn01520_c0), EC 2.1.1.45
   5-10-Methylenetetrahydrofolate + dUMP => dTMP + Dihydrofolate  (cytosol)
   Genes: WP_013160677.1

16. Thymidylate 5'-phosphohydrolase (rxn01145_c0), EC 3.1.3.35, 3.1.3.5
   dTMP + H2O => Thymidine + Phosphate  (cytosol)
   Genes: WP_036941723.1

17. ATP:dTMP phosphotransferase (rxn01513_c0), EC 2.7.4.12, 2.7.4.13, 2.7.4.9
   ATP + H+ + dTMP <=> ADP + dTDP  (cytosol)
   Genes: WP_013161890.1

18. ATP:dTDP phosphotransferase (rxn01512_c0), EC 2.7.4.6
   ATP + dTDP <=> ADP + TTP  (cytosol)
   Genes: WP_036939788.1

19. Orotidine-5'-phosphate:diphosphate phospho-alpha-D-ribosyl-transferase (rxn01362_c0), EC 2.4.2.10
   PRPP + Orotate => PPi + H+ + Orotidylic acid  (cytosol)
   Genes: WP_060762375.1

20. orotidine-5'-phosphate carboxy-lyase (UMP-forming) (rxn00710_c0), EC 4.1.1.23
   Orotidylic acid + H+ => UMP + CO2  (cytosol)
   Genes: WP_013161041.1

21. Uridine 5'-monophosphate phosphohydrolase (rxn00708_c0), EC 3.1.3.5
   H2O + UMP => Uridine + Phosphate  (cytosol)
   Genes: WP_036941723.1

22. Uridine:phosphate alpha-D-ribosyltransferase (rxn01366_c0), EC 2.4.2.2, 2.4.2.3
   Phosphate + Uridine <=> Ribose 1-phosphate + Uracil  (cytosol)
   Genes: WP_013161398.1

23. UMP:diphosphate phospho-alpha-D-ribosyltransferase (rxn00711_c0), EC 2.4.2.9
   Uracil + PRPP => PPi + H+ + UMP  (cytosol)
   Genes: WP_171035519.1

24. ATP:UMP phosphotransferase (rxn00119_c0), EC 2.7.4.14, 2.7.4.22, 2.7.4.4
   ATP + H+ + UMP <=> ADP + UDP  (cytosol)
   Genes: WP_036942495.1

25. (S)-Dihydroorotate amidohydrolase (rxn01465_c0), EC 3.5.2.3
   H2O + S-Dihydroorotate <=> N-Carbamoyl-L-aspartate + H+  (cytosol)
   Genes: WP_013160770.1

26. Cytidine-5'-monophosphate phosphohydrolase (rxn00363_c0), EC 3.1.3.5, 3.1.3.91
   H2O + CMP => Cytidine + Phosphate  (cytosol)
   Genes: WP_036941723.1

27. hydrogen-carbonate:L-glutamine amido-ligase (ADP-forming, carbamate-phosphorylating) (rxn00414_c0), EC 6.3.5.5
   H2O + 2 ATP + L-Glutamine + H2CO3 => 2 ADP + Phosphate + L-Glutamate + 2 H+ + Carbamoylphosphate  (cytosol)
   Genes: WP_036941116.1 and WP_036941119.1

28. Carbamoyl-phosphate:L-aspartate carbamoyltransferase (rxn01018_c0), EC 2.1.3.2
   L-Aspartate + Carbamoylphosphate => Phosphate + H+ + N-Carbamoyl-L-aspartate  (cytosol)
   Genes: WP_036941731.1

29. ATP:UDP phosphotransferase (rxn00117_c0), EC 2.7.4.6
   ATP + UDP <=> ADP + UTP  (cytosol)
   Genes: WP_036939788.1

30. Uridine triphosphate pyrophosphohydrolase (rxn00463_c0), EC 3.6.1.19, 3.6.1.8
   H2O + UTP => PPi + 2 H+ + UMP  (cytosol)
   Genes: WP_269889579.1

31. UTP:L-glutamine amido-ligase (ADP-forming) (rxn00412_c0), EC 6.3.4.2
   H2O + ATP + L-Glutamine + UTP => ADP + Phosphate + L-Glutamate + CTP + 2 H+  (cytosol)
   Genes: WP_013161250.1

32. UTP:ammonia ligase(ADP-forming) (rxn00410_c0), EC 6.3.4.2
   ATP + NH3 + UTP => ADP + Phosphate + CTP + 2 H+  (cytosol)
   Genes: WP_013161250.1